Pathway: Metabolic pathways - Acinetobacter sp. TGL-Y2 (part 7 of 7)
KEGG pathway acv01100
Organism: Acinetobacter sp. TGL-Y2 (Prokaryotes > Bacteria > other Gammaproteobacteria > Acinetobacter)
The steps and any description are KEGG's general ones. This genome's genes are matched to them by orthology.

Further reactions
- Ureidoacrylate <=> Aminoacrylate. Ureidoacrylate + H2O <=> Aminoacrylate + Carbamate (R09980, EC 3.5.1.110). Catalysed by ureidoacrylate peracid hydrolase: AMD27_10365.
- Propanoate <=> Propanoyl-CoA. ATP + Propanoate + CoA <=> AMP + Diphosphate + Propanoyl-CoA (R00925, EC 6.2.1.1). Catalysed by acetyl-CoA synthetase: AMD27_09440, AMD27_15195.
- Propanoate <=> Propanoyl-CoA. Acetyl-CoA + Propanoate <=> Acetate + Propanoyl-CoA (R00928, EC 2.8.3.1). Catalysed by propionate CoA-transferase: AMD27_15145.
- Propanoate <=> Propanoyl phosphate. ATP + Propanoate <=> ADP + Propanoyl phosphate (R01353, EC 2.7.2.1). Catalysed by acetate kinase: AMD27_02410.
- myo-Inositol 4-phosphate <=> myo-Inositol. myo-Inositol 4-phosphate + H2O <=> myo-Inositol + Orthophosphate (R01186, EC 3.1.3.25). Catalysed by myo-inositol-1(or 4)-monophosphatase: AMD27_14205.
- 4-Aminobutyraldehyde <=> 4-Aminobutanoate. 4-Aminobutyraldehyde + NADP+ + H2O <=> 4-Aminobutanoate + NADPH + H+ (R01986, EC 1.2.1.3). Catalysed by aldehyde dehydrogenase (NAD+): AMD27_06735.
- 4-Aminobutyraldehyde <=> 4-Aminobutanoate. 4-Aminobutyraldehyde + NAD+ + H2O <=> 4-Aminobutanoate + NADH + H+ (R02549, EC 1.2.1.3). Catalysed by aldehyde dehydrogenase (NAD+): AMD27_06735.
- 3,4-Dihydroxymandelaldehyde <=> 3,4-Dihydroxyphenylethyleneglycol. 3,4-Dihydroxyphenylethyleneglycol + NAD+ <=> 3,4-Dihydroxymandelaldehyde + NADH + H+ (R04880, EC 1.1.1.1). Catalysed by S-(hydroxymethyl)glutathione dehydrogenase / alcohol dehydrogenase: AMD27_08110.
- L-Glutamate 5-semialdehyde <=> L-Glutamate. L-Glutamate 5-semialdehyde + NAD+ + H2O <=> L-Glutamate + NADH + H+ (R00245, EC 1.2.1.88). Catalysed by RHH-type transcriptional regulator, proline utilization regulon repressor / proline dehydrogenase / delta 1-pyrroline-5-carboxylate dehydrogenase: putA.
- 3'-Phosphoadenylyl sulfate <=> Adenylyl sulfate. 3'-Phosphoadenylyl sulfate + H2O <=> Adenylyl sulfate + Orthophosphate (R00508, EC 3.1.3.7). Catalysed by 3'(2'), 5'-bisphosphate nucleotidase: AMD27_08820.
- sn-Glycerol 3-phosphate <=> Glycerone phosphate. sn-Glycerol 3-phosphate + NAD+ <=> Glycerone phosphate + NADH + H+ (R00842, EC 1.1.1.94). Catalysed by glycerol-3-phosphate dehydrogenase (NAD(P)+): AMD27_10090.
- sn-Glycerol 3-phosphate <=> Glycerone phosphate. sn-Glycerol 3-phosphate + NADP+ <=> Glycerone phosphate + NADPH + H+ (R00844, EC 1.1.1.94). Catalysed by glycerol-3-phosphate dehydrogenase (NAD(P)+): AMD27_10090.
- sn-Glycerol 3-phosphate <=> Glycerol. ATP + Glycerol <=> ADP + sn-Glycerol 3-phosphate (R00847, EC 2.7.1.30). Catalysed by glycerol kinase: glpK (AMD27_03755).
- 1-Organyl-2-lyso-sn-glycero-3-phosphocholine <=> 1-Radyl-2-acyl-sn-glycero-3-phosphocholine. 1-Radyl-2-acyl-sn-glycero-3-phosphocholine + H2O <=> 1-Organyl-2-lyso-sn-glycero-3-phosphocholine + Carboxylate (R07387, EC 3.1.1.4). Catalysed by phospholipase A1/A2: AMD27_07565.
- 1,2-Diacyl-sn-glycerol <=> Phosphatidate. ATP + 1,2-Diacyl-sn-glycerol <=> ADP + Phosphatidate (R02240, EC 2.7.1.107). Catalysed by diacylglycerol kinase (ATP): AMD27_11475.
- Ethanolamine <=> Acetaldehyde. Ethanolamine <=> Acetaldehyde + Ammonia (R00749, EC 4.3.1.7). Catalysed by ethanolamine ammonia-lyase large subunit: AMD27_09290; ethanolamine ammonia-lyase small subunit: AMD27_09295.
- CDP-diacylglycerol <=> Phosphatidylglycerophosphate. CDP-diacylglycerol + sn-Glycerol 3-phosphate <=> CMP + Phosphatidylglycerophosphate (R01801, EC 2.7.8.5). Catalysed by CDP-diacylglycerol---glycerol-3-phosphate 3-phosphatidyltransferase: AMD27_01370.
- Phosphatidylglycerophosphate <=> Phosphatidylglycerol. Phosphatidylglycerophosphate + H2O <=> Phosphatidylglycerol + Orthophosphate (R02029, EC 3.1.3.27). Catalysed by phosphatidylglycerophosphatase A: AMD27_15630.
- Cardiolipin <=> Phosphatidylglycerol. Phosphatidylglycerol + Phosphatidylethanolamine <=> Cardiolipin + Ethanolamine (R11062, EC 2.7.8.-). Catalysed by cardiolipin synthase C: AMD27_03045, AMD27_08115.
- D-Glucose 6-phosphate <=> D-Fructose 6-phosphate (R00771, EC 5.3.1.9). Catalysed by glucose-6-phosphate isomerase: AMD27_00445.
- Cys-Gly <=> Glycine + L-Cysteine. Cys-Gly + H2O <=> L-Cysteine + Glycine (R00899, EC 3.4.11.1, 3.4.11.2). Catalysed by leucyl aminopeptidase: AMD27_00960; aminopeptidase N: AMD27_09230.
- Glutathione <=> R-S-Glutathione. RX + Glutathione <=> Halide + R-S-Glutathione (R03522, EC 2.5.1.18). Catalysed by glutathione S-transferase: AMD27_00515, AMD27_09490, AMD27_10150, AMD27_13060.
- R-S-Cysteinylglycine <=> S-Substituted L-cysteine. R-S-Cysteinylglycine + H2O <=> S-Substituted L-cysteine + Glycine (R04951, EC 3.4.11.1, 3.4.11.2). Catalysed by leucyl aminopeptidase: AMD27_00960; aminopeptidase N: AMD27_09230.
- Glutathione disulfide <=> Glutathione. Hydrogen peroxide + 2 Glutathione <=> Glutathione disulfide + 2 H2O (R00274, EC 1.11.1.9). Catalysed by glutathione peroxidase: AMD27_00690, AMD27_06470.
- Nitroalkane <=> Nitrite. Ethylnitronate + Oxygen + Reduced FMN <=> Acetaldehyde + Nitrite + FMN + H2O (R00025, EC 1.13.12.16). Catalysed by nitronate monooxygenase: AMD27_05990.
- L-Asparagine <=> L-Aspartate. L-Asparagine + H2O <=> L-Aspartate + Ammonia (R00485, EC 3.5.1.1, 3.5.1.38). Catalysed by L-asparaginase: AMD27_02045; glutamin-(asparagin-)ase: AMD27_06455.
- ITP <=> IMP. ITP + H2O <=> IMP + Diphosphate (R00720, EC 3.6.1.66). Catalysed by XTP/dITP diphosphohydrolase: AMD27_02320; nucleoside triphosphate diphosphatase: AMD27_02640.
- ITP <=> IDP. ATP + IDP <=> ADP + ITP (R00722, EC 2.7.4.6). Catalysed by nucleoside-diphosphate kinase: AMD27_13475.
- Ethanol <=> Acetaldehyde. Ethanol + NADP+ <=> Acetaldehyde + NADPH + H+ (R00746, EC 1.1.1.2). Catalysed by alcohol dehydrogenase (NADP+): AMD27_09300.
- Ethanol <=> Acetaldehyde. Ethanol + NAD+ <=> Acetaldehyde + NADH + H+ (R00754, EC 1.1.1.1). Catalysed by S-(hydroxymethyl)glutathione dehydrogenase / alcohol dehydrogenase: AMD27_08110.
- ADP-ribose <=> D-Ribose 5-phosphate. ADP-ribose + H2O <=> AMP + D-Ribose 5-phosphate (R01054, EC 3.6.1.13, 3.6.1.-). Catalysed by ADP-ribose diphosphatase: AMD27_01075.
- O-Acetyl-L-homoserine <=> L-Homocysteine. O-Acetyl-L-homoserine + Hydrogen sulfide <=> L-Homocysteine + Acetate (R01287, EC 2.5.1.49). Catalysed by O-acetylhomoserine (thiol)-lyase: AMD27_14725.
- Acyl-[acyl-carrier protein] <=> trans-2,3-Dehydroacyl-[acyl-carrier protein]. Acyl-[acyl-carrier protein] + NADP+ <=> trans-2,3-Dehydroacyl-[acyl-carrier protein] + NADPH + H+ (R01404, EC 1.3.1.10). Catalysed by enoyl-[acyl-carrier protein] reductase I: AMD27_13580.
- Cob(I)alamin <=> Cobamide coenzyme. ATP + Cob(I)alamin <=> Triphosphate + Cobamide coenzyme (R01492, EC 2.5.1.17). Catalysed by cob(I)alamin adenosyltransferase: AMD27_12855.
- Deoxycytidine <=> dCMP. dCMP + H2O <=> Deoxycytidine + Orthophosphate (R01664, EC 3.1.3.5). Catalysed by 5'/3'-nucleotidase: AMD27_10490; 5'-nucleotidase / UDP-sugar diphosphatase: AMD27_07305.
- Pyridoxal <=> Pyridoxamine. Pyridoxamine + H2O + Oxygen <=> Pyridoxal + Ammonia + Hydrogen peroxide (R01710, EC 1.4.3.5). Catalysed by pyridoxamine 5'-phosphate oxidase: AMD27_15255.
- Pyridoxal <=> Pyridoxine. Pyridoxine + Oxygen <=> Pyridoxal + Hydrogen peroxide (R01711, EC 1.4.3.5). Catalysed by pyridoxamine 5'-phosphate oxidase: AMD27_15255.
- (R)-S-Lactoylglutathione <=> (R)-Lactate. (R)-S-Lactoylglutathione + H2O <=> Glutathione + (R)-Lactate (R01736, EC 3.1.2.6). Catalysed by hydroxyacylglutathione hydrolase: AMD27_09950, AMD27_14365.
- 2-Keto-D-gluconic acid <=> D-Gluconic acid. D-Gluconic acid + NADP+ <=> 2-Keto-D-gluconic acid + NADPH + H+ (R01739, EC 1.1.1.215). Catalysed by glyoxylate/hydroxypyruvate/2-ketogluconate reductase: AMD27_10045.
- O-Acetyl-L-homoserine <=> L-Homoserine. Acetyl-CoA + L-Homoserine <=> CoA + O-Acetyl-L-homoserine (R01776, EC 2.3.1.31). Catalysed by homoserine O-acetyltransferase/O-succinyltransferase: AMD27_02335.
- O-Acetyl-L-homoserine <=> L-Homocysteine. O-Acetyl-L-homoserine + Thiosulfate + Thioredoxin + H+ <=> L-Homocysteine + Sulfite + Thioredoxin disulfide + Acetate (R02026). Catalysed by O-acetylhomoserine (thiol)-lyase: AMD27_14725.
- Imidazole-4-acetaldehyde <=> Imidazole-4-acetate. Imidazole-4-acetaldehyde + NAD+ + H2O <=> Imidazole-4-acetate + NADH + H+ (R04065, EC 1.2.1.3). Catalysed by aldehyde dehydrogenase (NAD+): AMD27_06735.
- Arachidonate <=> Phosphatidylcholine. Phosphatidylcholine + H2O <=> 1-Acyl-sn-glycero-3-phosphocholine + Arachidonate (R01317, EC 3.1.1.4). Catalysed by phospholipase A1/A2: AMD27_07565.
- Nicotinamide-beta-riboside <=> Nicotinamide D-ribonucleotide. Nicotinamide D-ribonucleotide + H2O <=> Nicotinamide-beta-riboside + Orthophosphate (R02323, EC 3.1.3.5). Catalysed by 5'/3'-nucleotidase: AMD27_10490; 5'-nucleotidase / UDP-sugar diphosphatase: AMD27_07305.
- Nicotinamide D-ribonucleotide <=> NAD+. NAD+ + H2O <=> AMP + Nicotinamide D-ribonucleotide (R00103, EC 3.6.1.22, 3.6.1.9). Catalysed by NAD+ diphosphatase: AMD27_04915; nucleoside triphosphate diphosphatase: AMD27_02640.
- Deoxyuridine <=> dUMP. dUMP + H2O <=> Deoxyuridine + Orthophosphate (R02102, EC 3.1.3.5). Catalysed by 5'/3'-nucleotidase: AMD27_10490; 5'-nucleotidase / UDP-sugar diphosphatase: AMD27_07305.
- (R)-S-Lactoylglutathione <=> Methylglyoxal. (R)-S-Lactoylglutathione <=> Glutathione + Methylglyoxal (R02530, EC 4.4.1.5). Catalysed by lactoylglutathione lyase: AMD27_10455.
- beta-D-Fructose 6-phosphate <=> alpha-D-Glucose 6-phosphate. alpha-D-Glucose 6-phosphate <=> beta-D-Fructose 6-phosphate (R02740, EC 5.3.1.9). Catalysed by glucose-6-phosphate isomerase: AMD27_00445.
- 3-Oxoacyl-[acyl-carrier protein] <=> (3R)-3-Hydroxyacyl-[acyl-carrier protein]. (3R)-3-Hydroxyacyl-[acyl-carrier protein] + NADP+ <=> 3-Oxoacyl-[acyl-carrier protein] + NADPH + H+ (R02767, EC 1.1.1.100). Catalysed by 3-oxoacyl-[acyl-carrier protein] reductase: fabG, AMD27_12475.
- (3R)-3-Hydroxyacyl-[acyl-carrier protein] <=> trans-2,3-Dehydroacyl-[acyl-carrier protein]. (3R)-3-Hydroxyacyl-[acyl-carrier protein] <=> trans-2,3-Dehydroacyl-[acyl-carrier protein] + H2O (R10208, EC 4.2.1.59). Catalysed by 3-hydroxyacyl-[acyl-carrier-protein] dehydratase: AMD27_08860.
- UDP-N-acetylmuramoyl-L-alanine <=> UDP-N-acetylmuramoyl-L-alanyl-D-glutamate. ATP + UDP-N-acetylmuramoyl-L-alanine + D-Glutamate <=> ADP + Orthophosphate + UDP-N-acetylmuramoyl-L-alanyl-D-glutamate (R02783, EC 6.3.2.9). Catalysed by UDP-N-acetylmuramoylalanine--D-glutamate ligase: murD (AMD27_01045).
- UDP-N-acetylmuramoyl-L-alanyl-gamma-D-glutamyl-L-lysine <=> UDPMurNAc(oyl-L-Ala-D-gamma-Glu-L-Lys-D-Ala-D-Ala). ATP + UDP-N-acetylmuramoyl-L-alanyl-gamma-D-glutamyl-L-lysine + D-Alanyl-D-alanine <=> ADP + Orthophosphate + UDPMurNAc(oyl-L-Ala-D-gamma-Glu-L-Lys-D-Ala-D-Ala) (R04573, EC 6.3.2.10). Catalysed by UDP-N-acetylmuramoyl-tripeptide--D-alanyl-D-alanine ligase: AMD27_14660.
- UDPMurNAc(oyl-L-Ala-D-gamma-Glu-L-Lys-D-Ala-D-Ala) <=> MurAc(oyl-L-Ala-D-gamma-Glu-L-Lys-D-Ala-D-Ala)-diphospho-undecaprenol. UDPMurNAc(oyl-L-Ala-D-gamma-Glu-L-Lys-D-Ala-D-Ala) + di-trans,poly-cis-Undecaprenyl phosphate <=> UMP + MurAc(oyl-L-Ala-D-gamma-Glu-L-Lys-D-Ala-D-Ala)-diphospho-undecaprenol (R05629, EC 2.7.8.13). Catalysed by phospho-N-acetylmuramoyl-pentapeptide-transferase: AMD27_14655.
- MurAc(oyl-L-Ala-D-gamma-Glu-L-Lys-D-Ala-D-Ala)-diphospho-undecaprenol <=> Undecaprenyl-diphospho-N-acetylmuramoyl-(N-acetylglucosamine)-L-alanyl-gamma-D-glutamyl-L-lysyl-D-alanyl-D-alanine. MurAc(oyl-L-Ala-D-gamma-Glu-L-Lys-D-Ala-D-Ala)-diphospho-undecaprenol + UDP-N-acetyl-alpha-D-glucosamine <=> Undecaprenyl-diphospho-N-acetylmuramoyl-(N-acetylglucosamine)-L-alanyl-gamma-D-glutamyl-L-lysyl-D-alanyl-D-alanine + UDP (R05662, EC 2.4.1.227). Catalysed by UDP-N-acetylglucosamine--N-acetylmuramyl-(pentapeptide) pyrophosphoryl-undecaprenol N-acetylglucosamine transferase: murG.
- XTP <=> Xanthosine 5'-phosphate. XTP + H2O <=> Xanthosine 5'-phosphate + Diphosphate (R02720, EC 3.6.1.66). Catalysed by XTP/dITP diphosphohydrolase: AMD27_02320.
- Pantetheine <=> Pantetheine 4'-phosphate. ATP + Pantetheine <=> ADP + Pantetheine 4'-phosphate (R02971, EC 2.7.1.33). Catalysed by type III pantothenate kinase: AMD27_12610.
- UDP-N-acetylmuramoyl-L-alanine <=> UDP-N-acetylmuramate. ATP + UDP-N-acetylmuramate + L-Alanine <=> ADP + Orthophosphate + UDP-N-acetylmuramoyl-L-alanine (R03193, EC 6.3.2.8). Catalysed by UDP-N-acetylmuramate--alanine ligase: murC (AMD27_15325).
- 4-Trimethylammoniobutanal <=> 4-Trimethylammoniobutanoate. 4-Trimethylammoniobutanal + NAD+ + H2O <=> 4-Trimethylammoniobutanoate + NADH + H+ (R03283, EC 1.2.1.3). Catalysed by aldehyde dehydrogenase (NAD+): AMD27_06735.
- 2-Carboxy-2,5-dihydro-5-oxofuran-2-acetate <=> 2-Oxo-2,3-dihydrofuran-5-acetate. 2-Carboxy-2,5-dihydro-5-oxofuran-2-acetate <=> 2-Oxo-2,3-dihydrofuran-5-acetate + CO2 (R03470, EC 4.1.1.44). Catalysed by 4-carboxymuconolactone decarboxylase: AMD27_10815.
- 2',3'-Cyclic AMP <=> 3'-AMP. 2',3'-Cyclic AMP + H2O <=> 3'-AMP (R03537, EC 3.1.4.16). Catalysed by 2',3'-cyclic-nucleotide 2'-phosphodiesterase / 3'-nucleotidase: AMD27_09165.
- 3'-AMP <=> Adenosine. 3'-AMP + H2O <=> Adenosine + Orthophosphate (R01562, EC 3.1.3.6). Catalysed by 2',3'-cyclic-nucleotide 2'-phosphodiesterase / 3'-nucleotidase: AMD27_09165; 5'/3'-nucleotidase: AMD27_10490.
- 2',3'-Cyclic UMP <=> 3'-UMP. 2',3'-Cyclic UMP + H2O <=> 3'-UMP (R03538, EC 3.1.4.16). Catalysed by 2',3'-cyclic-nucleotide 2'-phosphodiesterase / 3'-nucleotidase: AMD27_09165.
- 3'-UMP <=> Uridine. 3'-UMP + H2O <=> Uridine + Orthophosphate (R01877, EC 3.1.3.6). Catalysed by 2',3'-cyclic-nucleotide 2'-phosphodiesterase / 3'-nucleotidase: AMD27_09165; 5'/3'-nucleotidase: AMD27_10490.
- Carbamate <=> Carbamoyl phosphate. ATP + Carbamate <=> ADP + Carbamoyl phosphate (R01395, EC 6.3.5.5). Catalysed by carbamoyl-phosphate synthase large subunit: carB; carbamoyl-phosphate synthase small subunit: AMD27_11605.
- L-Selenocysteine <=> L-Alanine + Hydrogen selenide. L-Selenocysteine + Reduced acceptor <=> Hydrogen selenide + L-Alanine + Acceptor (R03599, EC 4.4.1.16). Catalysed by cysteine desulfurase / selenocysteine lyase: AMD27_10240.
- Linoleate <=> Phosphatidylcholine. Phosphatidylcholine + H2O <=> 1-Acyl-sn-glycero-3-phosphocholine + Linoleate (R07064, EC 3.1.1.4). Catalysed by phospholipase A1/A2: AMD27_07565.
- Glutaminyl-tRNA <=> L-Glutamine. ATP + L-Glutamine + tRNA(Gln) <=> AMP + Diphosphate + Glutaminyl-tRNA (R03652, EC 6.1.1.18). Catalysed by glutaminyl-tRNA synthetase: AMD27_09080.
- Phylloquinone <=> Phylloquinol. Phylloquinone + NADH + H+ <=> Phylloquinol + NAD+ (R03816, EC 1.6.5.2). Catalysed by NAD(P)H dehydrogenase (quinone): AMD27_04540, AMD27_13840; NAD(P)H dehydrogenase (quinone): AMD27_06555.
- Glutaminyl-tRNA <=> L-Glutamyl-tRNA(Gln). Glutaminyl-tRNA + L-Glutamate + Orthophosphate + ADP <=> L-Glutamyl-tRNA(Gln) + L-Glutamine + ATP + H2O (R03905, EC 6.3.5.7). Catalysed by aspartyl-tRNA(Asn)/glutamyl-tRNA(Gln) amidotransferase subunit A: AMD27_11890; aspartyl-tRNA(Asn)/glutamyl-tRNA(Gln) amidotransferase subunit B: gatB (AMD27_11895); aspartyl-tRNA(Asn)/glutamyl-tRNA(Gln) amidotransferase subunit C: AMD27_11885.
- 2',3'-Cyclic CMP <=> 3'-CMP. 2',3'-Cyclic CMP + H2O <=> 3'-CMP (R03929, EC 3.1.4.16). Catalysed by 2',3'-cyclic-nucleotide 2'-phosphodiesterase / 3'-nucleotidase: AMD27_09165.
- 3'-CMP <=> Cytidine. 3'-CMP + H2O <=> Cytidine + Orthophosphate (R02370, EC 3.1.3.6). Catalysed by 2',3'-cyclic-nucleotide 2'-phosphodiesterase / 3'-nucleotidase: AMD27_09165; 5'/3'-nucleotidase: AMD27_10490.
- 3-Hydroxyisovaleryl-CoA <=> 3-Methylcrotonyl-CoA. 3-Hydroxyisovaleryl-CoA <=> 3-Methylcrotonyl-CoA + H2O (R04137, EC 4.2.1.17). Catalysed by enoyl-CoA hydratase: AMD27_09430; 3-hydroxyacyl-CoA dehydrogenase / enoyl-CoA hydratase / 3-hydroxybutyryl-CoA epimerase: AMD27_03115; 3-hydroxyacyl-CoA dehydrogenase / enoyl-CoA hydratase / 3-hydroxybutyryl-CoA epimerase / enoyl-CoA isomerase: fadB, AMD27_05720.
- (2S,3S)-3-Hydroxy-2-methylbutanoyl-CoA <=> 2-Methylacetoacetyl-CoA. (2S,3S)-3-Hydroxy-2-methylbutanoyl-CoA + NAD+ <=> 2-Methylacetoacetyl-CoA + NADH + H+ (R04203, EC 1.1.1.35). Catalysed by 3-hydroxyacyl-CoA dehydrogenase / enoyl-CoA hydratase / 3-hydroxybutyryl-CoA epimerase: AMD27_03115; 3-hydroxyacyl-CoA dehydrogenase / enoyl-CoA hydratase / 3-hydroxybutyryl-CoA epimerase / enoyl-CoA isomerase: fadB, AMD27_05720.
- (2S,3S)-3-Hydroxy-2-methylbutanoyl-CoA <=> 2-Methylbut-2-enoyl-CoA. (2S,3S)-3-Hydroxy-2-methylbutanoyl-CoA <=> 2-Methylbut-2-enoyl-CoA + H2O (R04204, EC 4.2.1.17). Catalysed by enoyl-CoA hydratase: AMD27_09430; 3-hydroxyacyl-CoA dehydrogenase / enoyl-CoA hydratase / 3-hydroxybutyryl-CoA epimerase: AMD27_03115; 3-hydroxyacyl-CoA dehydrogenase / enoyl-CoA hydratase / 3-hydroxybutyryl-CoA epimerase / enoyl-CoA isomerase: fadB, AMD27_05720.
- 2-Methylbut-2-enoyl-CoA <=> (S)-2-Methylbutanoyl-CoA. (S)-2-Methylbutanoyl-CoA + Acceptor <=> 2-Methylbut-2-enoyl-CoA + Reduced acceptor (R03172, EC 1.3.8.1, 1.3.8.7). Catalysed by butyryl-CoA dehydrogenase: AMD27_09435; acyl-CoA dehydrogenase: AMD27_02915, AMD27_05635, AMD27_08155, AMD27_08700.
- Phenylpropanoate <=> cis-3-(Carboxy-ethyl)-3,5-cyclo-hexadiene-1,2-diol. Phenylpropanoate + Oxygen + NADH + H+ <=> cis-3-(Carboxy-ethyl)-3,5-cyclo-hexadiene-1,2-diol + NAD+ (R06782, EC 1.14.12.19). Catalysed by 3-phenylpropionate/trans-cinnamate dioxygenase ferredoxin reductase component: AMD27_03965.
- 5-Hydroxyindoleacetaldehyde <=> 5-Hydroxyindoleacetate. 5-Hydroxyindoleacetaldehyde + NAD+ + H2O <=> 5-Hydroxyindoleacetate + H+ + NADH (R04903, EC 1.2.1.3). Catalysed by aldehyde dehydrogenase (NAD+): AMD27_06735.
- L-Selenocystathionine <=> Selenohomocysteine. L-Selenocystathionine + H2O <=> Selenohomocysteine + Ammonia + Pyruvate (R04941, EC 4.4.1.13). Catalysed by cysteine-S-conjugate beta-lyase: AMD27_14095.
- Selenohomocysteine <=> L-Selenomethionine. Selenohomocysteine + 5-Methyltetrahydropteroyltri-L-glutamate <=> L-Selenomethionine + Tetrahydropteroyltri-L-glutamate (R09365, EC 2.1.1.13, 2.1.1.14). Catalysed by 5-methyltetrahydrofolate--homocysteine methyltransferase: AMD27_04085; 5-methyltetrahydropteroyltriglutamate--homocysteine methyltransferase: AMD27_04800.
- L-Selenomethionine <=> Selenomethionyl-tRNA(Met). ATP + L-Selenomethionine + tRNA(Met) <=> AMP + Diphosphate + Selenomethionyl-tRNA(Met) (R04773, EC 6.1.1.10). Catalysed by methionyl-tRNA synthetase: metG (AMD27_12210).
- 2',3'-Cyclic GMP <=> Guanosine 3'-phosphate. 2',3'-Cyclic GMP + H2O <=> Guanosine 3'-phosphate (R05135, EC 3.1.4.16). Catalysed by 2',3'-cyclic-nucleotide 2'-phosphodiesterase / 3'-nucleotidase: AMD27_09165.
- Guanosine 3'-phosphate <=> Guanosine. Guanosine 3'-phosphate + H2O <=> Guanosine + Orthophosphate (R02148, EC 3.1.3.6). Catalysed by 2',3'-cyclic-nucleotide 2'-phosphodiesterase / 3'-nucleotidase: AMD27_09165; 5'/3'-nucleotidase: AMD27_10490.
- trans-3-Chloroacrylic acid <=> trans-3-Chloroallyl aldehyde. trans-3-Chloroallyl aldehyde + H2O <=> trans-3-Chloroacrylic acid + 2 H+ (R05237, EC 1.2.1.3). Catalysed by aldehyde dehydrogenase (NAD+): AMD27_06735.
- trans-3-Chloroallyl aldehyde <=> trans-3-Chloro-2-propene-1-ol. trans-3-Chloro-2-propene-1-ol + NAD+ <=> trans-3-Chloroallyl aldehyde + NADH + H+ (R05233, EC 1.1.1.1). Catalysed by S-(hydroxymethyl)glutathione dehydrogenase / alcohol dehydrogenase: AMD27_08110.
- cis-3-Chloroacrylic acid <=> cis-3-Chloroallyl aldehyde. cis-3-Chloroallyl aldehyde + H2O <=> cis-3-Chloroacrylic acid + 2 H+ (R05238, EC 1.2.1.3). Catalysed by aldehyde dehydrogenase (NAD+): AMD27_06735.
- cis-3-Chloroallyl aldehyde <=> cis-3-Chloro-2-propene-1-ol. cis-3-Chloro-2-propene-1-ol + NAD+ <=> cis-3-Chloroallyl aldehyde + NADH + H+ (R05234, EC 1.1.1.1). Catalysed by S-(hydroxymethyl)glutathione dehydrogenase / alcohol dehydrogenase: AMD27_08110.
- Chloroacetic acid <=> Chloroacetaldehyde. Chloroacetaldehyde + NAD+ + H2O <=> Chloroacetic acid + NADH + H+ (R05286, EC 1.2.1.3). Catalysed by aldehyde dehydrogenase (NAD+): AMD27_06735.
- 1-(1-Alkenyl)-sn-glycero-3-phosphoethanolamine <=> O-1-Alk-1-enyl-2-acyl-sn-glycero-3-phosphoethanolamine. O-1-Alk-1-enyl-2-acyl-sn-glycero-3-phosphoethanolamine + H2O <=> 1-(1-Alkenyl)-sn-glycero-3-phosphoethanolamine + Carboxylate (R07379, EC 3.1.1.4). Catalysed by phospholipase A1/A2: AMD27_07565.
- 2-Fluorobenzoate <=> 2-Fluorocyclohexadiene-cis,cis-1,2-diol-1-carboxylate. 2-Fluorobenzoate + NADH + H+ + Oxygen <=> 2-Fluorocyclohexadiene-cis,cis-1,2-diol-1-carboxylate + NAD+ (R08100, EC 1.14.12.10). Catalysed by benzoate/toluate 1,2-dioxygenase subunit alpha: AMD27_07860; benzoate/toluate 1,2-dioxygenase subunit beta: AMD27_07855; benzoate/toluate 1,2-dioxygenase reductase component: AMD27_07850.
- 3-Fluorobenzoate <=> 5-Fluorocyclohexadiene-cis,cis-1,2-diol-1-carboxylate. 3-Fluorobenzoate + NADH + H+ + Oxygen <=> 5-Fluorocyclohexadiene-cis,cis-1,2-diol-1-carboxylate + NAD+ (R08109, EC 1.14.12.10). Catalysed by benzoate/toluate 1,2-dioxygenase subunit alpha: AMD27_07860; benzoate/toluate 1,2-dioxygenase subunit beta: AMD27_07855; benzoate/toluate 1,2-dioxygenase reductase component: AMD27_07850.
- 5-Fluorocyclohexadiene-cis,cis-1,2-diol-1-carboxylate <=> 4-Fluorocatechol. 5-Fluorocyclohexadiene-cis,cis-1,2-diol-1-carboxylate + NAD+ <=> 4-Fluorocatechol + NADH + CO2 + H+ (R08112, EC 1.3.1.25). Catalysed by dihydroxycyclohexadiene carboxylate dehydrogenase: AMD27_07845.
- 4-Fluorocatechol <=> 3-Fluoro-cis,cis-muconate. 4-Fluorocatechol + Oxygen <=> 3-Fluoro-cis,cis-muconate (R08115, EC 1.13.11.1). Catalysed by catechol 1,2-dioxygenase: AMD27_07865.
- 3-Fluoro-cis,cis-muconate <=> 4-Fluoromuconolactone (R08116, EC 5.5.1.1). Catalysed by muconate cycloisomerase: AMD27_07875.
- 4-Fluorobenzoate <=> 4-Fluorocyclohexadiene-cis,cis-1,2-diol-1-carboxylate. 4-Fluorobenzoate + NADH + H+ + Oxygen <=> 4-Fluorocyclohexadiene-cis,cis-1,2-diol-1-carboxylate + NAD+ (R08110, EC 1.14.12.10). Catalysed by benzoate/toluate 1,2-dioxygenase subunit alpha: AMD27_07860; benzoate/toluate 1,2-dioxygenase subunit beta: AMD27_07855; benzoate/toluate 1,2-dioxygenase reductase component: AMD27_07850.
- 4-Fluorocyclohexadiene-cis,cis-1,2-diol-1-carboxylate <=> 4-Fluorocatechol. 4-Fluorocyclohexadiene-cis,cis-1,2-diol-1-carboxylate + NAD+ <=> 4-Fluorocatechol + NADH + CO2 + H+ (R08113, EC 1.3.1.25). Catalysed by dihydroxycyclohexadiene carboxylate dehydrogenase: AMD27_07845.
- (S)-2-Aminobutanoate <=> 2-Oxobutanoate. (S)-2-Aminobutanoate + 2-Oxoglutarate <=> 2-Oxobutanoate + L-Glutamate (R10991, EC 2.6.1.42). Catalysed by branched-chain amino acid aminotransferase: AMD27_13030.
- (S)-2-Aminobutanoate <=> gamma-L-Glutamyl-L-2-aminobutyrate. ATP + L-Glutamate + (S)-2-Aminobutanoate <=> ADP + Orthophosphate + gamma-L-Glutamyl-L-2-aminobutyrate (R10993, EC 6.3.2.2). Catalysed by glutamate---cysteine ligase: AMD27_15465.
- gamma-L-Glutamyl-L-2-aminobutyrate <=> Ophthalmate. ATP + gamma-L-Glutamyl-L-2-aminobutyrate + Glycine <=> ADP + Orthophosphate + Ophthalmate (R10994, EC 6.3.2.3). Catalysed by glutathione synthase: AMD27_15335.
- H. pylori KDO2-lipid IVA <=> Stearoyl-KDO2-lipid IVA. Octadecanoyl-[acyl-carrier protein] + H. pylori KDO2-lipid IVA <=> Stearoyl-KDO2-lipid IVA + Acyl-carrier protein (R12193, EC 2.3.1.-). Catalysed by Kdo2-lipid IVA lauroyltransferase/acyltransferase: AMD27_02070, AMD27_05075, AMD27_12975.
- Acyl-[acyl-carrier protein] + Malonyl-[acyl-carrier protein] <=> 3-Oxoacyl-[acyl-carrier protein] + CO2 + Acyl-carrier protein (R02768, EC 2.3.1.179, 2.3.1.41). Catalysed by 3-oxoacyl-[acyl-carrier-protein] synthase I: AMD27_03510, AMD27_13360; 3-oxoacyl-[acyl-carrier-protein] synthase II: AMD27_13345.

Other genes on the map
- AMD27_07525: cyd operon protein YbgT [K00424; EC 7.1.1.7]
- AMD27_12865: acyl-CoA desaturase [K00507; EC 1.14.19.1]
- AMD27_00625: F0F1 ATP synthase subunit A [K02108]
- AMD27_00635: F0F1 ATP synthase subunit B [K02109]
- AMD27_00630: F0F1 ATP synthase subunit C [K02110]
- AMD27_00645: F0F1 ATP synthase subunit alpha [K02111; EC 7.1.2.2, 7.2.2.1]
- AMD27_00655: F0F1 ATP synthase subunit beta [K02112; EC 7.1.2.2, 7.2.2.1]
- AMD27_00640: F0F1 ATP synthase subunit delta [K02113]
- AMD27_00660: F0F1 ATP synthase subunit epsilon [K02114]
- AMD27_00650: F0F1 ATP synthase subunit gamma [K02115]
- AMD27_06630: cytochrome o ubiquinol oxidase subunit III [K02299]
- AMD27_06625: cytochrome o ubiquinol oxidase subunit IV [K02300]
- AMD27_12955: O-antigen ligase [K02847; EC 2.4.99.26]
- AMD27_14670: peptide ABC transporter permease [K03587; EC 3.4.16.4]
- AMD27_04150: monofunctional biosynthetic peptidoglycan transglycosylase [K03814; EC 2.4.99.28]
- AMD27_05330: NADH dehydrogenase [K03885; EC 1.6.5.9]
- AMD27_05245: penicillin-binding protein 1B [K05365; EC 2.4.99.28, 3.4.16.4]
- AMD27_14645: penicillin-binding protein [K05366; EC 2.4.99.28, 3.4.16.4]
- AMD27_04705: penicillin-binding protein 2 [K05515; EC 3.4.16.4]
- AMD27_05335: D-alanyl-D-alanine carboxypeptidase [K07258; EC 3.4.16.4]
- AMD27_10505: D-alanyl-D-alanine carboxypeptidase [K07258; EC 3.4.16.4]
- AMD27_00290: fatty acid desaturase [K22769; EC 1.14.19.-]
- AMD27_05550: acyl-CoA desaturase [K22769; EC 1.14.19.-]
- AMD27_00285: oxidoreductase [K22770]
- AMD27_05545: oxidoreductase [K22770]
- AMD27_13855: fumarylacetoacetate hydrolase [K29029; EC 5.3.2.2]

Modules complete in this genome
- Valine/isoleucine biosynthesis, pyruvate => valine / 2-oxobutanoate => isoleucine (M00019)
- Serine biosynthesis, glycerate-3P => serine (M00020)
- Cysteine biosynthesis, serine => cysteine (M00021)
- Shikimate pathway, phosphoenolpyruvate + erythrose-4P => chorismate (M00022)
- Tryptophan biosynthesis, chorismate => tryptophan (M00023)
- Phenylalanine biosynthesis, chorismate => phenylpyruvate => phenylalanine (M00024)
- Tetrahydrofolate biosynthesis, GTP => THF (M00126)
- Histidine biosynthesis, PRPP => histidine (M00026)
- Ornithine biosynthesis, glutamate => ornithine (M00028)
- De novo purine biosynthesis, PRPP + glutamine => IMP (M00048)
- Adenine ribonucleotide biosynthesis, IMP => ADP,ATP (M00049)
- Guanine ribonucleotide biosynthesis, IMP => GDP,GTP (M00050)
- Pyrimidine ribonucleotide biosynthesis, UMP => UDP/UTP,CDP/CTP (M00052)
- Deoxyribonucleotide biosynthesis, ADP/GDP/CDP/UDP => dATP/dGTP/dCTP/dUTP (M00053)
- Tyrosine biosynthesis, chorismate => arogenate => tyrosine (M00040)
- beta-Oxidation, acyl-CoA synthesis (M00086)
- CMP-KDO biosynthesis, ribulose-5P => CMP-KDO (M00063)
- Cytochrome bd ubiquinol oxidase (M00153)
- NADH:quinone oxidoreductase, prokaryotes (M00144)
- Succinate dehydrogenase, prokaryotes (M00149)
- Citrate cycle, first carbon oxidation, oxaloacetate => 2-oxoglutarate (M00010)
- Citrate cycle, second carbon oxidation, 2-oxoglutarate => oxaloacetate (M00011)
- Glyoxylate cycle (M00012)
- Gluconeogenesis, oxaloacetate => fructose-6P (M00003)
- PRPP biosynthesis, ribose-5P => PRPP (M00005)
- Glutathione biosynthesis, glutamate => glutathione (M00118)
- Pantothenate biosynthesis, valine/L-aspartate => pantothenate (M00119)
- Pentose phosphate pathway, non-oxidative phase, fructose-6P => ribose-5P (M00007)
- Citrate cycle (TCA cycle, Krebs cycle) (M00009)
- Proline biosynthesis, glutamate => proline (M00015)
- Lysine biosynthesis, succinyl-DAP pathway, aspartate => lysine (M00016)
- Threonine biosynthesis, aspartate => homoserine => threonine (M00018)
- Coenzyme A biosynthesis, pantothenate => CoA (M00120)
- Heme biosynthesis, plants and bacteria, glutamate => heme (M00121)
- Biotin biosynthesis, pimeloyl-ACP/CoA => biotin (M00123)
- Cytochrome o ubiquinol oxidase (M00417)
- Benzoate degradation, benzoate => catechol / methylbenzoate => methylcatechol (M00551)
- Catechol ortho-cleavage, catechol => 3-oxoadipate (M00568)
- Isoleucine biosynthesis, threonine => 2-oxobutanoate => isoleucine (M00570)
- Pimeloyl-ACP biosynthesis, BioC-BioH pathway, malonyl-ACP => pimeloyl-ACP (M00572)
- F-type ATPase, prokaryotes and chloroplasts (M00157)
- Phosphate acetyltransferase-acetate kinase pathway, acetyl-CoA => acetate (M00579)
- Leucine biosynthesis, 2-oxoisovalerate => 2-oxoisocaproate (M00432)
- Fatty acid biosynthesis, elongation (M00083)
- CAM (Crassulacean acid metabolism), dark (M00168)
- Pyruvate oxidation, pyruvate => acetyl-CoA (M00307)
- beta-Oxidation (M00087)
- Phosphatidylethanolamine (PE) biosynthesis, PA => PS => PE (M00093)
- Arginine biosynthesis, ornithine => arginine (M00844)
- Siroheme biosynthesis, glutamyl-tRNA => siroheme (M00846)
- dTDP-L-Rha biosynthesis, Glc-1P => dTDP-L-Rha (M00793)
- Lipoic acid biosynthesis, plants and bacteria, octanoyl-ACP => dihydrolipoyl-E2/H (M00881)
- Pyrimidine deoxyribonucleotide biosynthesis, UDP => dTTP (M00938)
- Proline degradation, proline => glutamate (M00970)
- UDP-GlcNAc biosynthesis, prokaryotes, Fru-6P => UDP-GlcNAc (M00909)
- Thiamine salvage pathway, HMP/HET => TMP (M00899)
- UDP-MurNAc biosynthesis, Fru-6P => UDP-MurNAc (M00995)
- PreQ1 biosynthesis, GTP => 7-Aminomethyl-7-deazaguanine (M00988)
- UDP-GlcA/GalA biosynthesis, UDP-Glc => UDP-GlcA => UDP-GalA (M00999)
- UDP-MurNAc biosynthesis, anhMurNAc => UDP-MurNAc (M00996)
- Methylcitrate cycle (M00982)

Related pathways
- Glycolysis / Gluconeogenesis; Citrate cycle (TCA cycle); Pentose phosphate pathway; Pentose and glucuronate interconversions; Fructose and mannose metabolism; Galactose metabolism; Ascorbate and aldarate metabolism; Fatty acid biosynthesis; Fatty acid degradation; Ubiquinone and other terpenoid-quinone biosynthesis; Oxidative phosphorylation; Arginine biosynthesis; Purine metabolism; Pyrimidine metabolism; Alanine, aspartate and glutamate metabolism; Glycine, serine and threonine metabolism; Monobactam biosynthesis; Cysteine and methionine metabolism; Valine, leucine and isoleucine degradation; Valine, leucine and isoleucine biosynthesis; Lysine biosynthesis; Lysine degradation; Arginine and proline metabolism; Carbapenem biosynthesis; Histidine metabolism; Tyrosine metabolism; Phenylalanine metabolism; Chlorocyclohexane and chlorobenzene degradation; Benzoate degradation; Fluorobenzoate degradation; Tryptophan metabolism; Phenylalanine, tyrosine and tryptophan biosynthesis; Novobiocin biosynthesis; beta-Alanine metabolism; Taurine and hypotaurine metabolism; Selenocompound metabolism; Cyanoamino acid metabolism; D-Amino acid metabolism; Glutathione metabolism; Starch and sucrose metabolism; Amino sugar and nucleotide sugar metabolism; Streptomycin biosynthesis; Polyketide sugar unit biosynthesis; Acarbose and validamycin biosynthesis; Lipopolysaccharide biosynthesis; O-Antigen nucleotide sugar biosynthesis; Exopolysaccharide biosynthesis; Peptidoglycan biosynthesis; Teichoic acid biosynthesis; Glycerolipid metabolism; Inositol phosphate metabolism; Glycerophospholipid metabolism; Ether lipid metabolism; alpha-Linolenic acid metabolism; Pyruvate metabolism; Xylene degradation; Toluene degradation; Chloroalkane and chloroalkene degradation; Naphthalene degradation; Aminobenzoate degradation; Glyoxylate and dicarboxylate metabolism; Nitrotoluene degradation; Propanoate metabolism; Styrene degradation; Butanoate metabolism; C5-Branched dibasic acid metabolism; One carbon pool by folate; Methane metabolism; Carbon fixation by Calvin cycle; Other carbon fixation pathways; Thiamine metabolism; Riboflavin metabolism; Vitamin B6 metabolism; Nicotinate and nicotinamide metabolism; Pantothenate and CoA biosynthesis; Biotin metabolism; Lipoic acid metabolism; Folate biosynthesis; Porphyrin metabolism; Terpenoid backbone biosynthesis; Pinene, camphor and geraniol degradation; Nitrogen metabolism; Sulfur metabolism; Caprolactam degradation; Biosynthesis of various other secondary metabolites; Biosynthesis of various plant secondary metabolites; Biosynthesis of unsaturated fatty acids
